Shewanella_baltica_S14_bc11_testmultiplegenomes (TheMEMOLab/SalmonMicrobialGenomeAtlas_SMGA): Fatty acid biosynthesis
Organism: Shewanella baltica
34 reactions and 23 genes.
The model file names no subsystems; reactions are grouped by the subsystem or pathway that their identifiers have in BiGG, VMH, KEGG or MetaCyc, so a group may be only a fragment of its pathway.

reaction | equation | compartment | EC | gene rule | PMID
Acetyl CoA carbon dioxide ligase ADP forming | ATP + Bicarbonate + Acetyl-CoA => H+ + ADP + Phosphate + Malonyl CoA | cytosol | 6.4.1.2 | Shewanella_baltica_S14_bc11__testmultiplegenomes.RAST.CDS.3770 or Shewanella_baltica_S14_bc11__testmultiplegenomes.RAST.CDS.3770 | -
Malonyl CoA acyl carrier protein S malonyltransferase | H+ + Malonyl CoA + ACP <=> CoA + Malonyl-[acyl-carrier protein] | cytosol | 2.3.1.39, 2.3.1.85, 2.3.1.86 | (Shewanella_baltica_S14_bc11__testmultiplegenomes.RAST.CDS.4236 or Shewanella_baltica_S14_bc11__testmultiplegenomes.RAST.CDS.2780 or Shewanella_baltica_S14_bc11__testmultiplegenomes.RAST.CDS.4235) or Shewanella_baltica_S14_bc11__testmultiplegenomes.RAST.CDS.2782 | -
Tetradecanoyl acyl carrier protein malonyl acyl carrier protein C acyltransferase decarboxylating | Myristoyl-ACP (n-C14:0ACP) + Malonyl-[acyl-carrier protein] => CO2 + 3 Oxohexadecanoyl acp + ACP | cytosol | 2.3.1.179, 2.3.1.180, 2.3.1.41 | Shewanella_baltica_S14_bc11__testmultiplegenomes.RAST.CDS.1704 or Shewanella_baltica_S14_bc11__testmultiplegenomes.RAST.CDS.1612 or Shewanella_baltica_S14_bc11__testmultiplegenomes.RAST.CDS.4250 or Shewanella_baltica_S14_bc11__testmultiplegenomes.RAST.CDS.2779 or Shewanella_baltica_S14_bc11__testmultiplegenomes.RAST.CDS.4247 or Shewanella_baltica_S14_bc11__testmultiplegenomes.RAST.CDS.4233 | -
3R 3 Hydroxypalmitoyl acyl carrier protein NADP plus oxidoreductase | NADP+ + 3R 3 Hydroxypalmitoyl acyl carrier protein <=> NADPH + 3 Oxohexadecanoyl acp | cytosol | 1.1.1.100, 2.3.1.85, 2.3.1.86 | Shewanella_baltica_S14_bc11__testmultiplegenomes.RAST.CDS.4249 or Shewanella_baltica_S14_bc11__testmultiplegenomes.RAST.CDS.2781 | -
acetyl CoA acyl carrier protein S acetyltransferase | Acetyl-CoA + ACP <=> CoA + Acetyl-ACP | cytosol | 2.3.1.179, 2.3.1.180, 2.3.1.38 | Shewanella_baltica_S14_bc11__testmultiplegenomes.RAST.CDS.2780 or Shewanella_baltica_S14_bc11__testmultiplegenomes.RAST.CDS.4235 or Shewanella_baltica_S14_bc11__testmultiplegenomes.RAST.CDS.4236 | -
Acyl acyl carrier protein malonyl acyl carrier protein C acyltransferase decarboxylating | Malonyl-[acyl-carrier protein] + Acetyl-ACP => CO2 + Acetoacetyl-ACP + ACP | cytosol | 2.3.1.179, 2.3.1.180, 2.3.1.41 | Shewanella_baltica_S14_bc11__testmultiplegenomes.RAST.CDS.1704 or Shewanella_baltica_S14_bc11__testmultiplegenomes.RAST.CDS.1612 or Shewanella_baltica_S14_bc11__testmultiplegenomes.RAST.CDS.4250 or Shewanella_baltica_S14_bc11__testmultiplegenomes.RAST.CDS.2779 or Shewanella_baltica_S14_bc11__testmultiplegenomes.RAST.CDS.4247 or Shewanella_baltica_S14_bc11__testmultiplegenomes.RAST.CDS.4233 | -
Acyl carrier protein acetyltransferase | H+ + CoA + Palmitoyl-ACP (n-C16:0ACP) <=> Palmitoyl-CoA (n-C16:0CoA) + ACP | cytosol | - | Shewanella_baltica_S14_bc11__testmultiplegenomes.RAST.CDS.2782 | -
3R 3 Hydroxybutanoyl acyl carrier protein NADP plus oxidoreductase | NADP+ + 3R 3 Hydroxybutanoyl acyl carrier protein <=> NADPH + Acetoacetyl-ACP | cytosol | 1.1.1.100, 2.3.1.85, 2.3.1.86 | Shewanella_baltica_S14_bc11__testmultiplegenomes.RAST.CDS.4249 or Shewanella_baltica_S14_bc11__testmultiplegenomes.RAST.CDS.2781 | -
dodecanoyl acyl carrier protein malonyl acyl carrier protein C acyltransferase decarboxylating | Dodecanoyl-ACP (n-C12:0ACP) + Malonyl-[acyl-carrier protein] => CO2 + 3 Oxotetradecanoyl acyl carrier protein + ACP | cytosol | 2.3.1.179, 2.3.1.180, 2.3.1.41 | Shewanella_baltica_S14_bc11__testmultiplegenomes.RAST.CDS.1704 or Shewanella_baltica_S14_bc11__testmultiplegenomes.RAST.CDS.1612 or Shewanella_baltica_S14_bc11__testmultiplegenomes.RAST.CDS.2779 or Shewanella_baltica_S14_bc11__testmultiplegenomes.RAST.CDS.4247 or Shewanella_baltica_S14_bc11__testmultiplegenomes.RAST.CDS.4233 | -
3R 3 Hydroxytetradecanoyl acyl carrier protein NADP plus oxidoreductase | NADP+ + (R)-3-Hydroxytetradecanoyl-[acyl-carrier protein] <=> NADPH + 3 Oxotetradecanoyl acyl carrier protein | cytosol | 1.1.1.100, 2.3.1.85, 2.3.1.86 | Shewanella_baltica_S14_bc11__testmultiplegenomes.RAST.CDS.2781 | -
butyryl acyl carrier protein malonyl acyl carrier protein C acyltransferase decarboxylating | Butyryl-ACP (n-C4:0ACP) + Malonyl-[acyl-carrier protein] => CO2 + 3 Oxohexanoyl acyl carrier protein + ACP | cytosol | 2.3.1.179, 2.3.1.180, 2.3.1.41 | Shewanella_baltica_S14_bc11__testmultiplegenomes.RAST.CDS.1704 or Shewanella_baltica_S14_bc11__testmultiplegenomes.RAST.CDS.1612 or Shewanella_baltica_S14_bc11__testmultiplegenomes.RAST.CDS.4250 or Shewanella_baltica_S14_bc11__testmultiplegenomes.RAST.CDS.2779 or Shewanella_baltica_S14_bc11__testmultiplegenomes.RAST.CDS.4247 or Shewanella_baltica_S14_bc11__testmultiplegenomes.RAST.CDS.4233 | -
3R 3 Hydroxyhexanoyl acyl carrier protein NADP plus oxidoreductase | NADP+ + 3 Hydroxyhexanoyl acp <=> NADPH + 3 Oxohexanoyl acyl carrier protein | cytosol | 1.1.1.100, 2.3.1.85, 2.3.1.86 | Shewanella_baltica_S14_bc11__testmultiplegenomes.RAST.CDS.4249 or Shewanella_baltica_S14_bc11__testmultiplegenomes.RAST.CDS.2781 | -
Decanoyl acyl carrier protein malonyl acyl carrier protein C acyltransferase decarboxylating | Decanoyl-ACP (n-C10:0ACP) + Malonyl-[acyl-carrier protein] => CO2 + 3 Oxododecanoyl acyl carrier protein + ACP | cytosol | 2.3.1.179, 2.3.1.180, 2.3.1.41 | Shewanella_baltica_S14_bc11__testmultiplegenomes.RAST.CDS.1704 or Shewanella_baltica_S14_bc11__testmultiplegenomes.RAST.CDS.1612 or Shewanella_baltica_S14_bc11__testmultiplegenomes.RAST.CDS.2779 or Shewanella_baltica_S14_bc11__testmultiplegenomes.RAST.CDS.4247 or Shewanella_baltica_S14_bc11__testmultiplegenomes.RAST.CDS.4233 | -
3R 3 Hydroxydodecanoyl acyl carrier protein NADP plus oxidoreductase | NADP+ + 3 Hydroxydodecanoyl acyl carrier protein <=> NADPH + 3 Oxododecanoyl acyl carrier protein | cytosol | 1.1.1.100, 2.3.1.85, 2.3.1.86 | Shewanella_baltica_S14_bc11__testmultiplegenomes.RAST.CDS.2781 | -
hexanoyl acyl carrier protein malonyl acyl carrier protein C acyltransferase decarboxylating | H+ + Hexanoyl-ACP (n-C6:0ACP) + Malonyl-[acyl-carrier protein] => CO2 + 3 Oxooctanoyl acyl carrier protein + ACP | cytosol | 2.3.1.179, 2.3.1.180, 2.3.1.41 | Shewanella_baltica_S14_bc11__testmultiplegenomes.RAST.CDS.1704 or Shewanella_baltica_S14_bc11__testmultiplegenomes.RAST.CDS.1612 or Shewanella_baltica_S14_bc11__testmultiplegenomes.RAST.CDS.4250 or Shewanella_baltica_S14_bc11__testmultiplegenomes.RAST.CDS.2779 or Shewanella_baltica_S14_bc11__testmultiplegenomes.RAST.CDS.4247 or Shewanella_baltica_S14_bc11__testmultiplegenomes.RAST.CDS.4233 | -
3R 3 Hydroxyoctanoyl acyl carrier protein NADP plus oxidoreductase | NADP+ + 3 Hydroxyoctanoyl acyl carrier protein <=> H+ + NADPH + 3 Oxooctanoyl acyl carrier protein | cytosol | 1.1.1.100, 2.3.1.85, 2.3.1.86 | Shewanella_baltica_S14_bc11__testmultiplegenomes.RAST.CDS.4249 or Shewanella_baltica_S14_bc11__testmultiplegenomes.RAST.CDS.2781 | -
FabH | Acetyl-CoA + Malonyl-[acyl-carrier protein] => CO2 + CoA + Acetoacetyl-ACP | cytosol | 2.3.1.180 | Shewanella_baltica_S14_bc11__testmultiplegenomes.RAST.CDS.2783 or Shewanella_baltica_S14_bc11__testmultiplegenomes.RAST.CDS.1719 | -
Palmitate CoA ligase AMP forming | ATP + CoA + Hexadecanoate (n-C16:0) => H+ + Diphosphate + AMP + Palmitoyl-CoA (n-C16:0CoA) | cytosol | 6.2.1.3 | Shewanella_baltica_S14_bc11__testmultiplegenomes.RAST.CDS.2574 or Shewanella_baltica_S14_bc11__testmultiplegenomes.RAST.CDS.1761 or Shewanella_baltica_S14_bc11__testmultiplegenomes.RAST.CDS.82 or Shewanella_baltica_S14_bc11__testmultiplegenomes.RAST.CDS.3538 or Shewanella_baltica_S14_bc11__testmultiplegenomes.RAST.CDS.4224 | -
3R 3 Hydroxybutanoyl acyl carrier protein hydro lyase | 3R 3 Hydroxybutanoyl acyl carrier protein <=> H2O + But-2-enoyl-[acyl-carrier protein] | cytosol | 4.2.1.58 | Shewanella_baltica_S14_bc11__testmultiplegenomes.RAST.CDS.3060 or Shewanella_baltica_S14_bc11__testmultiplegenomes.RAST.CDS.1805 | -
Butyryl acyl carrier protein malonyl CoA C acyltransferasedecarboxylating oxoacyl and enoyl reducing | 2 H+ + NADH + But-2-enoyl-[acyl-carrier protein] => NAD+ + Butyryl-ACP (n-C4:0ACP) | cytosol | 1.3.1.9, 2.3.1.86 | Shewanella_baltica_S14_bc11__testmultiplegenomes.RAST.CDS.2904 | -
3R 3 Hydroxybutanoyl acyl carrier protein hydro lyase | 3 Hydroxyhexanoyl acp <=> H2O + Trans Hex 2 enoyl acp | cytosol | 2.3.1.85, 2.3.1.86, 4.2.1.58 | Shewanella_baltica_S14_bc11__testmultiplegenomes.RAST.CDS.3060 or Shewanella_baltica_S14_bc11__testmultiplegenomes.RAST.CDS.1805 | -
Hexanoyl acyl carrier protein malonyl CoA C acyltransferasedecarboxylating oxoacyl and enoyl reducing | H+ + NADH + Trans Hex 2 enoyl acp => NAD+ + Hexanoyl-ACP (n-C6:0ACP) | cytosol | 1.3.1.9, 2.3.1.86 | Shewanella_baltica_S14_bc11__testmultiplegenomes.RAST.CDS.2904 | -
3R 3 Hydroxybutanoyl acyl carrier protein hydro lyase | 3 Hydroxydodecanoyl acyl carrier protein <=> H2O + Trans Dodec 2 enoyl acyl carrier protein | cytosol | 2.3.1.85, 2.3.1.86, 4.2.1.58 | Shewanella_baltica_S14_bc11__testmultiplegenomes.RAST.CDS.3060 or Shewanella_baltica_S14_bc11__testmultiplegenomes.RAST.CDS.1805 | -
Dodecanoyl acyl carrier protein malonyl CoA C acyltransferasedecarboxylating oxoacyl and enoyl reducing | 2 H+ + NADH + Trans Dodec 2 enoyl acyl carrier protein => NAD+ + Dodecanoyl-ACP (n-C12:0ACP) | cytosol | 1.3.1.9, 2.3.1.86 | Shewanella_baltica_S14_bc11__testmultiplegenomes.RAST.CDS.2904 | -
3R 3 Hydroxypalmitoyl acyl carrier protein hydro lyase | 3R 3 Hydroxypalmitoyl acyl carrier protein <=> H2O + Trans-Hexadec-2-enoyl-[acyl-carrier protein] | cytosol | 2.3.1.85, 2.3.1.86, 4.2.1.61 | Shewanella_baltica_S14_bc11__testmultiplegenomes.RAST.CDS.3060 or Shewanella_baltica_S14_bc11__testmultiplegenomes.RAST.CDS.1805 | -
Hexadecanoyl acyl carrier protein malonyl CoA C acyltransferasedecarboxylating oxoacyl and enoyl reducing | H+ + NADH + Trans-Hexadec-2-enoyl-[acyl-carrier protein] => NAD+ + Palmitoyl-ACP (n-C16:0ACP) | cytosol | 1.3.1.9, 2.3.1.86 | Shewanella_baltica_S14_bc11__testmultiplegenomes.RAST.CDS.2904 | -
3R 3 Hydroxybutanoyl acyl carrier protein hydro lyase | 3R 3 Hydroxydecanoyl acyl carrier protein <=> H2O + H+ + Trans Dec 2 enoyl acyl carrier protein | cytosol | 2.3.1.85, 2.3.1.86, 4.2.1.58 | Shewanella_baltica_S14_bc11__testmultiplegenomes.RAST.CDS.1805 | -
Decanoyl acyl carrier protein malonyl CoA C acyltransferasedecarboxylating oxoacyl and enoyl reducing | 2 H+ + NADH + Trans Dec 2 enoyl acyl carrier protein => NAD+ + Decanoyl-ACP (n-C10:0ACP) | cytosol | 1.3.1.9, 2.3.1.86 | Shewanella_baltica_S14_bc11__testmultiplegenomes.RAST.CDS.2904 | -
decenoyl acyl carrier protein delta2 trans delta3 cis isomerase | Trans Dec 2 enoyl acyl carrier protein <=> cis-3-Decenoyl-[acyl-carrier protein] | cytosol | 5.3.3.14 | Shewanella_baltica_S14_bc11__testmultiplegenomes.RAST.CDS.1805 or Shewanella_baltica_S14_bc11__testmultiplegenomes.RAST.CDS.1805 | -
3R 3 Hydroxybutanoyl acyl carrier protein hydro lyase | 3 Hydroxyoctanoyl acyl carrier protein <=> H2O + Trans Oct 2 enoyl acp | cytosol | 2.3.1.85, 2.3.1.86, 4.2.1.58 | Shewanella_baltica_S14_bc11__testmultiplegenomes.RAST.CDS.3060 or Shewanella_baltica_S14_bc11__testmultiplegenomes.RAST.CDS.1805 | -
Octanoyl acyl carrier protein malonyl CoA C acyltransferasedecarboxylating oxoacyl and enoyl reducing | H+ + NADH + Trans Oct 2 enoyl acp => NAD+ + Octanoyl-ACP (n-C8:0ACP) | cytosol | 1.3.1.9, 2.3.1.86 | Shewanella_baltica_S14_bc11__testmultiplegenomes.RAST.CDS.2904 | -
3R 3 Hydroxypalmitoyl acyl carrier protein hydro lyase | (R)-3-Hydroxytetradecanoyl-[acyl-carrier protein] <=> H2O + Trans-Tetradec-2-enoyl-[acyl-carrier protein] | cytosol | 2.3.1.85, 2.3.1.86, 4.2.1.59 | Shewanella_baltica_S14_bc11__testmultiplegenomes.RAST.CDS.1805 | -
Tetradecanoyl acyl carrier protein malonyl CoA C acyltransferasedecarboxylating oxoacyl and enoyl reducing | 2 H+ + NADH + Trans-Tetradec-2-enoyl-[acyl-carrier protein] => NAD+ + Myristoyl-ACP (n-C14:0ACP) | cytosol | 1.3.1.9, 2.3.1.86 | Shewanella_baltica_S14_bc11__testmultiplegenomes.RAST.CDS.2904 | -
3R 3 Hydroxydecanoyl acyl carrier protein NADP plus oxidoreductase | NADP+ + 3R 3 Hydroxydecanoyl acyl carrier protein <=> H+ + NADPH + 3 Oxodecanoyl acyl carrier protein | cytosol | 1.1.1.100, 2.3.1.85, 2.3.1.86 | Shewanella_baltica_S14_bc11__testmultiplegenomes.RAST.CDS.4249 or Shewanella_baltica_S14_bc11__testmultiplegenomes.RAST.CDS.2781 | -

Genes: Shewanella_baltica_S14_bc11__testmultiplegenomes.RAST.CDS.3770, Shewanella_baltica_S14_bc11__testmultiplegenomes.RAST.CDS.2574, Shewanella_baltica_S14_bc11__testmultiplegenomes.RAST.CDS.1761, Shewanella_baltica_S14_bc11__testmultiplegenomes.RAST.CDS.82, Shewanella_baltica_S14_bc11__testmultiplegenomes.RAST.CDS.3538, Shewanella_baltica_S14_bc11__testmultiplegenomes.RAST.CDS.4224, Shewanella_baltica_S14_bc11__testmultiplegenomes.RAST.CDS.2904, Shewanella_baltica_S14_bc11__testmultiplegenomes.RAST.CDS.3060, Shewanella_baltica_S14_bc11__testmultiplegenomes.RAST.CDS.1805, Shewanella_baltica_S14_bc11__testmultiplegenomes.RAST.CDS.4249, Shewanella_baltica_S14_bc11__testmultiplegenomes.RAST.CDS.2781, Shewanella_baltica_S14_bc11__testmultiplegenomes.RAST.CDS.1704, Shewanella_baltica_S14_bc11__testmultiplegenomes.RAST.CDS.1612, Shewanella_baltica_S14_bc11__testmultiplegenomes.RAST.CDS.4250, Shewanella_baltica_S14_bc11__testmultiplegenomes.RAST.CDS.2779, Shewanella_baltica_S14_bc11__testmultiplegenomes.RAST.CDS.4247, Shewanella_baltica_S14_bc11__testmultiplegenomes.RAST.CDS.4233, Shewanella_baltica_S14_bc11__testmultiplegenomes.RAST.CDS.2780, Shewanella_baltica_S14_bc11__testmultiplegenomes.RAST.CDS.4235, Shewanella_baltica_S14_bc11__testmultiplegenomes.RAST.CDS.4236, Shewanella_baltica_S14_bc11__testmultiplegenomes.RAST.CDS.2782, Shewanella_baltica_S14_bc11__testmultiplegenomes.RAST.CDS.2783, Shewanella_baltica_S14_bc11__testmultiplegenomes.RAST.CDS.1719